EMBL GEMs Helicobacter winghamensis ATCC BAA 430, a genome-scale metabolic model of Helicobacter winghamensis ATCC BAA 430: subsystems with one or two reactions
The model file names no subsystems; reactions are grouped by the subsystem or pathway that their identifiers have in BiGG, VMH, KEGG or MetaCyc, so a group may be only a fragment of its pathway.

PHAs Metabolism
- (R)-3-Hydroxytetradecanoyl-[acyl-carrier protein] + CoA <-> Acyl carrier protein + (R)-3-hydroxytetradecanoyl-coa in the cytosol. 3 Hydroxyacyl ACPCoA Transacylase, no gene assigned.
- 3-Oxotetradecanoyl-CoA + H+ + NADPH <-> NADP+ + (R)-3-hydroxytetradecanoyl-coa in the cytosol. 3R  3 Hydroxyacyl CoANADP oxidoreductase (EC 1.1.1.36), no gene assigned.

Tyrosine metabolism
- 5-Carboxymethyl-2-hydroxymuconate -> 5-Carboxy-2-oxohept-3-enedioate in the cytosol. 5 carboxymethyl 2 hydroxymuconate delta isomerase (EC 5.3.3.10), no gene assigned.
- 2-Hydroxyhepta-2-4-dienedioate <-> 2-Oxohept-3-ene-1,7-dioate in the cytosol. 2-hydroxyhepta-2,4-diene-1,7-dioate isomerase, encoded by WP_006803248.1.

Fatty Acid Degradation
- Crotonoyl-CoA + H+ + NADH -> Butanoyl-CoA + NAD+ in the cytosol. Acyl-CoA dehydrogenase (butanoyl-CoA) (EC 1.3.99.2), encoded by WP_006802064.1.
- H+ + Trans-Hex-2-enoyl-CoA + NADH -> Hexanoyl-CoA (n-C6:0CoA) + NAD+ in the cytosol. Acyl-CoA dehydrogenase (hexanoyl-CoA) (EC 1.3.1.44), encoded by WP_006802064.1.

Nucleotides
- DAMP + DATP <-> 2 DADP in the cytosol. Adenylate kinase (d form), no gene assigned.
- ATP + H+ + Sulfate -> Adenosine 5'-phosphosulfate + Diphosphate in the cytosol. Sulfate adenylyltransferase (EC 2.7.7.4), encoded by WP_006802416.1.

Nitrogen metabolism
- Agmatine + H2O -> H+ + Ammonium + N-Carbamoylputrescine in the cytosol. Agmatine deaminase (EC 3.5.3.12), encoded by WP_006801762.1.
- 2 H+ + 2 H2O + N-Carbamoylputrescine -> Bicarbonate + Ammonium + Putrescine in the cytosol. N-carbamoylputrescine amidohydrolase, encoded by WP_006802593.1.

Thiamine metabolism
- 5-amino-1-(5-phospho-D-ribosyl)imidazole + 2 H+ -> 4-Amino-5-hydroxymethyl-2-methylpyrimidine + Glycolaldehyde + Phosphate in the cytosol. 4 amino 5 hydroxymethyl 2 methylpyrimidine synthetase, encoded by WP_006802458.1.

IMP Biosynthesis
- 5-amino-1-(5-phospho-D-ribosyl)imidazole + CO2 <-> 5-amino-1-(5-phospho-D-ribosyl)imidazole-4-carboxylate + H+ in the cytosol. Phosphoribosylaminoimidazole carboxylase (EC 4.1.1.21), encoded by WP_006801920.1.

Fatty acid synthesis
- Acetoacetyl-ACP + 23 H+ + 7 Malonyl-[acyl-carrier protein] + 16 NADPH -> 7 Acyl carrier protein + 7 CO2 + 8 H2O + 16 NADP+ + Octadecanoyl-ACP (n-C18:0ACP) in the cytosol. C180SN, encoded by WP_006802127.1 and WP_006802831.1 and WP_006802833.1 and WP_006802855.1.
- Dodecanoyl-ACP (n-C12:0ACP) + 2 H+ + Malonyl-[acyl-carrier protein] + NADPH -> Acyl carrier protein + CO2 + H2O + NADP+ + Cis-tetradec-7-enoyl-[acyl-carrier protein] (n-C14:1) in the cytosol. Fatty acid biosynthesis (n-C14:1), no gene assigned.

ROS Detoxification
- 2 H+ + Hydrogen peroxide + 2 Ferrocytochrome c-553 -> 2 H2O + 2 Ferricytochrome c-553 in the cytosol. CCP (EC 1.11.1.5), encoded by WP_040498623.1.

Glycerolipid Synthesis
- H2O + CDP-Diacylglycerol Hp specific -> CMP + 2 H+ + Phosphatidic acid Hp specific in the cytosol. CDAPPA HP (EC 3.6.1.26), no gene assigned.
- CTP + H+ + Phosphatidic acid Hp specific <-> Diphosphate + CDP-Diacylglycerol Hp specific in the cytosol. DASYN HP (EC 2.7.7.41), encoded by WP_006803083.1.

Nucleotide Metabolism
- CMP + H+ + H2O -> Ammonium + UMP in the cytosol. CMP deaminase (EC 3.5.4.12), no gene assigned.
- ATP + Ammonium + UTP -> ADP + CTP + 2 H+ + Phosphate in the cytosol. CTP synthase  NH3 (EC 6.3.4.2), encoded by WP_006801820.1.

Membrane bioenergetics
- 4 H+ [cytosol] + 0.5 O2 [cytosol] + Menaquinol 7 [cytosol] -> H2O [cytosol] + 4 H+ [extracellular space] + Menaquinone 7 [cytosol]. Menauinol oxidase  72 protons, no gene assigned.
- H+ + NADH + Menaquinone 7 -> NAD+ + Menaquinol 7 in the cytosol. NADH dehydrogenase  Menaquinone 7  no proton, encoded by WP_006802050.1.

Pyrimidine metabolism
- CTP + H+ + H2O -> Ammonium + UTP in the cytosol. DCTP deaminase (EC 3.5.4.13), encoded by WP_006802124.1.

Purine metabolism
- ATP + Deoxyguanosine -> ADP + DGMP + H+ in the cytosol. Deoxyguanosine kinase (EC 2.7.1.113, 2.7.1.145, 2.7.1.74), no gene assigned.

UTP/CTP de novo Synthesis
- (S)-Dihydroorotate + Menaquinone 6 <-> Orotate + Menaquinol 6 in the cytosol. DHORD3 (EC 1.3.3.1), encoded by WP_006803023.1.

Lysine metabolism
- 2-Oxoglutarate + D-Lysine <-> D-Glutamate + 6-Amino-2-oxohexanoate in the cytosol. D Lysine2 oxoglutarate aminotransferase, no gene assigned.
- Pyruvate + D-Lysine <-> D-Alanine + 6-Amino-2-oxohexanoate in the cytosol. D Lysinepyruvate aminotransferase, no gene assigned.

Fatty acid activation
- ATP + CoA + Hexadecanoate (n-C16:0) -> AMP + Palmitoyl-CoA (n-C16:0CoA) + Diphosphate in the cytosol. Fatty acid  CoA ligase  hexadecanoate (EC 6.2.1.3), no gene assigned.

Fructose and mannose metabolism
- D-Fructose 1-phosphate <-> Dihydroxyacetone phosphate + D-Glyceraldehyde in the cytosol. D Fructose 1 phosphate D glyceraldehyde 3 phosphate lyase (EC 4.1.2.13), encoded by WP_006803209.1.
- GTP + H+ + D-Mannose 1-phosphate -> GDP-D-mannose + Diphosphate in the cytosol. Mannose 1 phosphate guanylyltransferase (EC 2.7.7.13), encoded by WP_006803057.1.

Wood Ljungadhl Pathway
- CO2 + H+ + Ferredoxin (reduced form 4:2) -> Formate + Ferredoxin (oxidized form 4:2) in the cytosol. Formate Dehydrogenase(Ferredoxin dependent), encoded by WP_083781406.1.

Iron uptake and metabolism
- 2 Flavodoxin semi oxidized + NADPH -> 2 Flavodoxin reduced + H+ + NADP+ in the cytosol. Flavodoxin reductase (NADPH), no gene assigned.

Glyoxylate and dicarboxylate metabolism
- Glycolate + O2 -> Glyoxylate + Hydrogen peroxide in the cytosol. Glycolate oxidase (EC 1.1.3.15), encoded by WP_006802856.1.

Butanoate metabolism
- CO2 + H2O <-> H+ + Bicarbonate in the cytosol. HCO3 equilibration reaction (EC 4.2.1.1), encoded by WP_040498681.1 (can also be spontaneous).

Energy Metabolism
- 2 H2 + NADP+ + Ferredoxin (oxidized form 4:2) <-> 3 H+ + NADPH + Ferredoxin (reduced form 4:2) in the cytosol. Ferredoxin NADPH linked hydrogenase, no gene assigned.

Central Metabolism
- Butanoyl-CoA <-> Isobutyryl-CoA in the cytosol. Isobutyryl-CoA mutase (EC 5.4.99.13), no gene assigned.
- Myo-Inositol + NAD+ -> H+ + NADH + 2-Inosose in the cytosol. Inositol 2-dehydrogenase (EC 1.1.1.18), encoded by WP_006801944.1.

Polyprenyl Metabolism
- 2-C-methyl-D-erythritol 2,4-cyclodiphosphate + H+ -> 1-hydroxy-2-methyl-2-(E)-butenyl 4-diphosphate + H2O in the cytosol. 2C-methyl-D-erythritol 2,4 cyclodiphosphate dehydratase, encoded by WP_040498887.1.

Biomass and maintenance functions
- ATP + H2O -> ADP + H+ + Phosphate in the cytosol. Nucleoside-triphosphatase (ATP) (EC 3.6.4.9), encoded by WP_006801724.1 or WP_006802054.1.
- ATP + H2O -> ADP + H+ + Phosphate in the cytosol. ATP maintenance requirement (EC 3.6.1.15, 3.6.1.3, 3.6.1.5), spontaneous (no gene).

Nitrite metabolism
- Nitrate + Reduced thioredoxin -> H2O + Nitrite + Oxidized thioredoxin in the cytosol. NTRARz, encoded by WP_006802092.1.

Aromatic Acid Breakdown
- Phenylacetic acid [extracellular space] <-> Phenylacetic acid [periplasm]. Phenylacetic acid transport via outer membrane porin, no gene assigned.

Sulfur metabolism
- H2O + 3'-Phosphoadenylyl sulfate -> 2 H+ + Adenosine 3',5'-bisphosphate + Sulfate in the cytosol. PAPSSH (EC 3.6.2.2), no gene assigned.
- 2 Reduced glutathione + Thiosulfate <-> Oxidized glutathione + Hydrogen sulfide + Sulfite in the cytosol. Thiosulfate Reductase (EC 2.8.1.3), no gene assigned.

Glycolysis
- CoA + FMN + H+ + Pyruvate -> Acetyl-CoA + CO2 + Reduced FMN in the cytosol. PDH2, encoded by WP_006801884.1 and WP_006801885.1 and WP_006801886.1 and WP_006801887.1.

Respiration
- ATP + Diphosphate -> ADP + Inorganic triphosphate in the cytosol. Polyphosphate kinase, encoded by WP_006802940.1 or WP_006803283.1.
- ATP + Phosphate -> ADP + Diphosphate in the cytosol. Polyphosphate kinase, encoded by WP_006802940.1.

Nucleotides and nucleic acids
- ATP + N2-Formyl-N1-(5-phospho-D-ribosyl)glycinamide + L-Glutamine + H2O -> ADP + 2-(Formamido)-N1-(5-phospho-D-ribosyl)acetamidine + L-Glutamate + 2 H+ + Phosphate in the cytosol. Phosphoribosylformylglycinamidine synthase (EC 6.3.5.3), encoded by WP_006802525.1 and WP_006802735.1 and WP_006802736.1.

Oxidoreduction of electron transfer metabolites
- H+ + NADPH + Succinyl-CoA <-> CoA + NADP+ + Succinic semialdehyde in the cytosol. Succinyl-coA reductase (NADPH) (EC 1.2.1.76), encoded by WP_006803181.1.

SUCC transport
- ATP [cytosol] + H2O [cytosol] + Succinate [extracellular space] -> ADP [cytosol] + H+ [cytosol] + Phosphate [cytosol] + Succinate [cytosol]. Succinate transport via ABC system, encoded by WP_040498592.1.

FUM transport
- Succinate [cytosol] + Fumarate [extracellular space] <-> Fumarate [cytosol] + Succinate [extracellular space]. Succinate:fumarate antiporter, encoded by WP_006802313.1 or WP_006802325.1 or WP_006802679.1.

Glycine, serine, alanine, and threonine metabolism
- L-Allo-threonine -> Acetaldehyde + Glycine in the cytosol. L-allo-Threonine Aldolase (EC 4.1.2.5), no gene assigned.

ATP-driven transport
- ATP [cytosol] + H2O [cytosol] + L-Threonine [extracellular space] -> ADP [cytosol] + H+ [cytosol] + Phosphate [cytosol] + L-Threonine [cytosol]. L-threonine transport via ABC system, encoded by WP_006803063.1 and WP_006803064.1 and WP_006803067.1 and WP_040498765.1 and WP_040498767.1.

Nucleotide interconversion
- DUMP + Reduced FMN + 5,10-Methylenetetrahydrofolate -> DTMP + FMN + 5,6,7,8-Tetrahydrofolate in the cytosol. TMDSf (EC 2.1.1.45), encoded by WP_006802319.1.